One subsystem of KBase model GCF_001444425.1, a genome-scale metabolic model of Pseudohongiella spirulinae: 18 reactions and 11 genes.
The model file names no subsystems; reactions are grouped by the subsystem or pathway that their identifiers have in BiGG, VMH, KEGG or MetaCyc, so a group may be only a fragment of its pathway.

reaction | equation | compartment | EC | gene rule | PMID
phosphoenolpyruvate:D-arabinose-5-phosphate C-(1-carboxyvinyl)transferase (phosphate-hydrolysing, 2-carboxy-2-oxoethyl-forming) | H2O + Phosphoenolpyruvate + D-Arabinose5-phosphate → Phosphate + 3-Deoxy-D-manno-octulosonate8-phosphate | cytosol | 2.5.1.55, 4.1.2.16 | PS2015_RS06960 | -
3-Deoxy-D-manno-octulosonate-8-phosphate 8-phosphohydrolase | H2O + 3-Deoxy-D-manno-octulosonate8-phosphate → Phosphate + KDO | cytosol | 3.1.3.45 | PS2015_RS11690 | -
CTP:3-deoxy-D-manno-octulosonate cytidylyltransferase | CTP + KDO → PPi + H+ + CMP-KDO | cytosol | 2.7.7.38 | PS2015_RS09055 | -
CMP-3-deoxy-D-manno-oct-2-ulosonate:(KDO)-lipid IVA 3-deoxy-D-manno-oct-2-ulosonate transferase | CMP-KDO + KDO-lipid IV(A) → CMP + H+ + kdo2-lipid iva | cytosol | 2.4.99.13 | - | -
Endotoxin Synthesis (lauroyl transferase) | kdo2-lipid iva + Dodecanoyl-ACP → Lauroyl-KDO2-lipid IV(A) + ACP | cytosol | 2.3.1.-, 2.3.1.241 | PS2015_RS00045 and PS2015_RS01525 | -
Endotoxin Synthesis (myristoyl transferase) | Lauroyl-KDO2-lipid IV(A) + Myristoyl-ACP → kdo2-lipid a + ACP | cytosol | 2.3.1.- | - | -
CMP-3-deoxy-D-manno-oct-2-ulosonate:lipid IVA 3-deoxy-D-manno-oct-2-ulosonate transferase | CMP-KDO + Lipid IV(A) → CMP + H+ + KDO-lipid IV(A) | cytosol | 2.4.99.12 | - | -
(R)-3-Hydroxytetradecanoly-[acyl-carrier-protein]:UDP-N-acetyl-glucosamine 3-O-(3-hydroxytetradecanoyl)transferase | UDP-N-acetylglucosamine + H+ + HMA → UDP-3-O-(beta-hydroxymyristoyl)-N-acetylglucosamine + ACP | cytosol | 2.3.1.129 | PS2015_RS06925 | -
UDP-3-O-[(3R)-3-hydroxymyristoyl]-N-acetylglucosamine amidohydrolase | H2O + UDP-3-O-(beta-hydroxymyristoyl)-N-acetylglucosamine ⇌ Acetate + UDP-3-O-(beta-hydroxymyristoyl)-D-glucosamine | cytosol | 3.5.1.108 | PS2015_RS11475 | -
(3R)-3-hydroxymyristoyl-[acyl-carrier protein]:UDP-3-O-[(3R)-3-hydroxymyristoyl]-alpha-D-glucosamine N-acetyltransferase | UDP-3-O-(beta-hydroxymyristoyl)-D-glucosamine + HMA → UDP-2,3-bis(3-hydroxytetradecanoyl)glucosamine + ACP | cytosol | 2.3.1.191 | PS2015_RS06915 | -
UDP-2,3-bis(3-hydroxytetradecanoyl)glucosamine:2,3-bis-(3-hydroxytetradecanoyl)-alpha-D-glucosaminyl-1-phosphate 2,3-bis(3-hydroxytetradecanoyl)-glucosaminyltransferase | UDP-2,3-bis(3-hydroxytetradecanoyl)glucosamine + Lipid X ⇌ UDP + Lipid A disaccharide | cytosol | 2.4.1.182 | PS2015_RS06930 | -
ATP:2,3,2',3'-tetrakis(3-hydroxytetradecanoyl)-D-glucosaminyl-beta-D-1,6-glucosaminyl-alpha-phosphate 4-O'-phosphotransferase | ATP + Lipid A disaccharide ⇌ ADP + H+ + Lipid IV(A) | cytosol | 2.7.1.130 | PS2015_RS09065 | -
UDP-2,3-bis[(3R)-3-hydroxymyristoyl]-alpha-D-glucosamine 2,3-bis[(3R)-3-hydroxymyristoyl]-beta-D-glucosaminyl 1-phosphate phosphohydrolase | H2O + UDP-2,3-bis(3-hydroxytetradecanoyl)glucosamine → 2 H+ + UMP + Lipid X | cytosol | 3.6.1.54 | PS2015_RS09430 | -
D-glycero-beta-D-manno-heptose-7-phosphate aldose-ketose-isomerase | Sedoheptulose7-phosphate → D-Glycero-D-manno-heptose7-phosphate | cytosol | 5.3.1.28 | - | -
ATP:D-glycero-beta-D-manno-heptose 7-phosphate 1-phosphotransferase | ATP + D-Glycero-D-manno-heptose7-phosphate → ADP + H+ + D-Glycero-D-manno-heptose1-7-bisphosphate | cytosol | 2.7.1.167 | - | -
D-glycero-beta-D-manno-heptose 1,7-bisphosphate 7-phosphohydrolase | H2O + D-Glycero-D-manno-heptose1-7-bisphosphate → Phosphate + D-Glycero-D-manno-heptose1-phosphate | cytosol | 3.1.3.82 | - | -
ATP:D-glycero-beta-D-manno-heptose 1-phosphate adenylyltransferase | ATP + D-Glycero-D-manno-heptose1-phosphate → PPi + ADP-D-glycero-D-manno-heptose | cytosol | 2.7.7.70 | - | -
ADP-D-glycero-D-manno-heptose 6-epimerase | ADP-D-glycero-D-manno-heptose → ADP-L-glycero-D-manno-heptose | cytosol | 5.1.3.20 | - | -

Genes: PS2015_RS09065, PS2015_RS06960, PS2015_RS11690, PS2015_RS06930, PS2015_RS06915, PS2015_RS11475, PS2015_RS09055, PS2015_RS00045, PS2015_RS01525, PS2015_RS06925, PS2015_RS09430

Subsystem: Lipopolysaccharide biosynthesis